One subsystem of EcanceriGB1 (maureencarey/paradigm), a genome-scale metabolic model of an organism or community that the file does not name: 18 reactions and 1 gene.
The model file names no subsystems; reactions are grouped by the subsystem or pathway that their identifiers have in BiGG, VMH, KEGG or MetaCyc, so a group may be only a fragment of its pathway.

1. UDPgalactose 1,2-diacylglycerol 3-beta-D-galactosyltransferase (n-C16 0)
   1,2-Diacyl-sn-glycerol (dihexadecanoyl, n-C16:0) + UDPgalactose -> H+ + 1,2-Diacyl-3-beta-D-galactosyl-sn-glycerol (n-C16) + UDP  (cytosol)
   Genes: ECANGB1_2486-t39_1-p1
   MetaNetX MNXR101514

2. Digalactosyldiacylglycerol synthase (n-C16 0)
   1,2-Diacyl-3-beta-D-galactosyl-sn-glycerol (n-C16) + UDPgalactose -> Digalactosyl-diacylglycerol(n-C16) + UDP  (cytosol)
   Genes: ECANGB1_2486-t39_1-p1
   MetaNetX MNXR97265

3. UDPgalactose 1,2-diacylglycerol 3-beta-D-galactosyltransferase (n-C18 0)
   1,2-Diacyl-sn-glycerol (dioctadecanoyl, n-C18:0) + UDPgalactose -> H+ + 1,2-Diacyl-3-beta-D-galactosyl-sn-glycerol (n-C18 0) + UDP  (cytosol)
   Genes: ECANGB1_2486-t39_1-p1
   MetaNetX MNXR101516

4. Digalactosyldiacylglycerol synthase (n-C18 0)
   1,2-Diacyl-3-beta-D-galactosyl-sn-glycerol (n-C18 0) + UDPgalactose -> Digalactosyl-diacylglycerol(n-C18 0) + UDP  (cytosol)
   Genes: ECANGB1_2486-t39_1-p1
   MetaNetX MNXR97267

5. UDPgalactose 1,2-diacylglycerol 3-beta-D-galactosyltransferase (n-C18 1)
   1,2-Diacyl-sn-glycerol (dioctadec-9-enoyl, n-C18 1) + UDPgalactose -> H+ + 1,2-Diacyl-3-beta-D-galactosyl-sn-glycerol (n-C18 1) + UDP  (cytosol)
   Genes: ECANGB1_2486-t39_1-p1
   MetaNetX MNXR101518

6. Digalactosyldiacylglycerol synthase (n-C18 1)
   1,2-Diacyl-3-beta-D-galactosyl-sn-glycerol (n-C18 1) + UDPgalactose -> Digalactosyl-diacylglycerol(n-C18 1) + UDP  (cytosol)
   Genes: ECANGB1_2486-t39_1-p1
   MetaNetX MNXR97269

7. UDPgalactose 1,2-diacylglycerol 3-beta-D-galactosyltransferase (n-C18 3)
   1,2-Diacyl-sn-glycerol (dioctadec-9-12-15-trienoyl, n-C18 3) + UDPgalactose -> H+ + 1,2-Diacyl-3-beta-D-galactosyl-sn-glycerol (n-C18 3) + UDP  (cytosol)
   Genes: ECANGB1_2486-t39_1-p1
   MetaNetX MNXR101521

8. Digalactosyldiacylglycerol synthase (n-C18 3)
   1,2-Diacyl-3-beta-D-galactosyl-sn-glycerol (n-C18 3) + UDPgalactose -> Digalactosyl-diacylglycerol(n-C18 3) + UDP  (cytosol)
   Genes: ECANGB1_2486-t39_1-p1
   MetaNetX MNXR97272

9. UDPgalactose 1,2-diacylglycerol 3-beta-D-galactosyltransferase (n-C16 1)
   1,2-Diacyl-sn-glycerol (dihexadec-9-enoyl, n-C16:1) + UDPgalactose -> H+ + 1,2-Diacyl-3-beta-D-galactosyl-sn-glycerol (n-C16 1) + UDP  (cytosol)
   Genes: ECANGB1_2486-t39_1-p1
   MetaNetX MNXR101515

10. Digalactosyldiacylglycerol synthase (n-C16 1)
   1,2-Diacyl-3-beta-D-galactosyl-sn-glycerol (n-C16 1) + UDPgalactose -> Digalactosyl-diacylglycerol(n-C16 1) + UDP  (cytosol)
   Genes: ECANGB1_2486-t39_1-p1
   MetaNetX MNXR97266

11. UDPgalactose 1,2-diacylglycerol 3-beta-D-galactosyltransferase (n-C18 1)
   1,2-Diacyl-sn-glycerol (dioctadec-11-enoyl, n-C18:1) + UDPgalactose -> H+ + 1,2-Diacyl-3-beta-D-galactosyl-sn-glycerol (n-C18 1) + UDP  (cytosol)
   Genes: ECANGB1_2486-t39_1-p1
   MetaNetX MNXR101517

12. Digalactosyldiacylglycerol synthase (n-C18 1)
   1,2-Diacyl-3-beta-D-galactosyl-sn-glycerol (n-C18 1) + UDPgalactose -> Digalactosyl-diacylglycerol(n-C18 1) + UDP  (cytosol)
   Genes: ECANGB1_2486-t39_1-p1
   MetaNetX MNXR97268

13. UDPgalactose 1,2-diacylglycerol 3-beta-D-galactosyltransferase (n-C18 2)
   1,2-Diacyl-sn-glycerol (dioctadec-9-12-dienoyl, n-C18 2) + UDPgalactose -> H+ + 1,2-Diacyl-3-beta-D-galactosyl-sn-glycerol (n-C18 2) + UDP  (cytosol)
   Genes: ECANGB1_2486-t39_1-p1
   MetaNetX MNXR101519

14. Digalactosyldiacylglycerol synthase (n-C18 2)
   1,2-Diacyl-3-beta-D-galactosyl-sn-glycerol (n-C18 2) + UDPgalactose -> Digalactosyl-diacylglycerol(n-C18 2) + UDP  (cytosol)
   Genes: ECANGB1_2486-t39_1-p1
   MetaNetX MNXR97270

15. UDPgalactose 1,2-diacylglycerol 3-beta-D-galactosyltransferase (n-C18 3)
   1,2-Diacyl-sn-glycerol (dioctadec-6-9-12-trienoyl, n-C18 3) + UDPgalactose -> H+ + 1,2-Diacyl-3-beta-D-galactosyl-sn-glycerol (n-C18 3) + UDP  (cytosol)
   Genes: ECANGB1_2486-t39_1-p1
   MetaNetX MNXR101520

16. Digalactosyldiacylglycerol synthase (n-C18 3)
   1,2-Diacyl-3-beta-D-galactosyl-sn-glycerol (n-C18 3) + UDPgalactose -> Digalactosyl-diacylglycerol(n-C18 3) + UDP  (cytosol)
   Genes: ECANGB1_2486-t39_1-p1
   MetaNetX MNXR97271

17. UDPgalactose 1,2-diacylglycerol 3-beta-D-galactosyltransferase (n-C18 4)
   1,2-Diacyl-sn-glycerol (dioctadec-6-9-12-15-tetraenoyl, n-C18 4) + UDPgalactose -> H+ + 1,2-Diacyl-3-beta-D-galactosyl-sn-glycerol (n-C18 4) + UDP  (cytosol)
   Genes: ECANGB1_2486-t39_1-p1
   MetaNetX MNXR101522

18. Digalactosyldiacylglycerol synthase (n-C18 4)
   1,2-Diacyl-3-beta-D-galactosyl-sn-glycerol (n-C18 4) + UDPgalactose -> Digalactosyl-diacylglycerol(n-C18 4) + UDP  (cytosol)
   Genes: ECANGB1_2486-t39_1-p1
   MetaNetX MNXR97273

Subsystem: Galactolipids metabolism